iCH360red (marco-corrao/iCH360), a genome-scale metabolic model of Escherichia coli str. K-12 substr. MG1655: subsystems with one or two reactions
The model file names no subsystems; reactions are grouped by the subsystem or pathway that their identifiers have in BiGG, VMH, KEGG or MetaCyc, so a group may be only a fragment of its pathway.

- Oxidized glutathione + H+ + NADPH <-> 2 Reduced glutathione + NADP+ in the cytosol. Glutathione oxidoreductase (EC 1.8.1.7), encoded by gor [b3500].
- 7,8-Dihydrofolate + H+ + NADPH <-> NADP+ + 5,6,7,8-Tetrahydrofolate in the cytosol. Dihydrofolate reductase (EC 1.5.1.3), encoded by folM [b1606] or folA [b0048].
Subsystem: Cofactor and Prosthetic Group Biosynthesis

- CO2 + H2O <-> H+ + Bicarbonate in the cytosol. HCO3 equilibration reaction (EC 4.2.1.1), encoded by cynT [b0339] or can [b0126].
Subsystem: Butanoate metabolism

- ATP + H2O -> ADP + H+ + Phosphate in the cytosol. ATP maintenance requirement (EC 3.6.1.5, 3.6.3.34, 3.6.3.20, 3.6.3.53, 3.6.3.8, 3.6.3.32, 3.6.4.12, 3.6.3.48, 3.6.3.40, 3.6.3.9, 3.6.3.23, 3.6.3.22, 3.6.3.54, 3.6.3.1, 3.6.1.8, 3.6.3.29, 3.6.3.17, 3.6.3.50, 3.6.3.39, 3.6.3.19, 3.6.3.4, 3.6.3.35, 3.6.3.16, 3.6.4.4, 3.6.3.37, 3.6.4.8, 3.6.3.31, 3.6.3.6, 3.6.4.5, 3.6.3.52, 3.6.3.2, 3.6.3.14, 3.6.3.51, 3.6.3.25, 3.6.3.38, 3.6.3.33, 3.6.3.43, 3.6.4.10, 3.6.4.13, 3.6.3.3, 3.6.3.10, 3.6.3.24, 3.6.3.44, 3.6.3.15, 3.6.3.5, 3.6.1.3, 3.6.1.15, 3.6.4.2, 3.6.4.3, 3.6.3.42, 3.6.3.11, 3.6.3.28, 3.6.3.30, 3.6.4.1, 3.6.4.11, 3.6.3.47, 3.6.4.6, 3.6.3.36, 3.6.3.21, 3.6.3.12, 3.6.3.18, 3.6.3.26, 3.6.3.27, 3.6.3.7, 3.6.4.9, 3.6.4.7, 3.6.3.46, 3.6.3.41, 3.6.3.49), encoded by ychF [b1203] or radD [b2184] or lhr [b1653].
Subsystem: Biomass and maintenance functions